output (mishakula-group/BioEMMA_article): acetoacetate degradation (to acetyl CoA)
Organism: an organism or community that the file does not name
3 reactions and 7 genes.

1. Acetyl-CoA:acetyl-CoA C-acetyltransferase (rxn00178_c0), EC 2.3.1.16, 2.3.1.9
   2 Acetyl-CoA <=> CoA + Acetoacetyl-CoA  (cytosol)
   Genes: GJPNBCKF_00898 or GJPNBCKF_00947 or GJPNBCKF_01068 or GJPNBCKF_03123 or GJPNBCKF_03967

2. Butanoyl-CoA:acetoacetate CoA-transferase (rxn00994_c0), EC 2.8.3.9
   Butyryl-CoA + Acetoacetate <=> Acetoacetyl-CoA + Butyrate  (cytosol)
   Genes: GJPNBCKF_00944 and GJPNBCKF_00945

3. butanoyl-CoA:acetyl-CoA C-butanoyltransferase (rxn00874_c0), EC 2.3.1.16, 2.3.1.9
   Acetyl-CoA + Butyryl-CoA <=> CoA + 3-Oxohexanoyl-CoA  (cytosol)
   Genes: GJPNBCKF_00898 or GJPNBCKF_00947 or GJPNBCKF_01068 or GJPNBCKF_03123 or GJPNBCKF_03967

Genes: GJPNBCKF_00898, GJPNBCKF_00947, GJPNBCKF_01068, GJPNBCKF_03123, GJPNBCKF_03967, GJPNBCKF_00944, GJPNBCKF_00945